D-Glutamine and D-glutamate metabolism in Francisella tularensis subsp. novicida PA10-7858
Subsystem of 1386968.3 (emmamglass/PATHGENN), a genome-scale metabolic model of Francisella tularensis subsp. novicida PA10-7858. It holds 4 reactions and 5 genes.
The model file names no subsystems; reactions are grouped by the subsystem or pathway that their identifiers have in BiGG, VMH, KEGG or MetaCyc, so a group may be only a fragment of its pathway.
The model names genes by KEGG entries, such as fcf:FNFX1_0167. These are probably homologs, not this organism's own genes.

1. D-Glutamine amidohydrolase (rxn01153_c), EC 3.5.1.2, 3.5.1.35, 3.5.1.38
   D-Glutamine + H2O => D-Glutamate + NH3  (cytosol)
   Genes: fcf:FNFX1_0167

2. UDP-N-acetylmuramoyl-L-alanine:D-glutamate ligase(ADP-forming) (rxn02008_c), EC 6.3.2.9
   UDP-N-acetylmuramoyl-L-alanine + ATP + D-Glutamate => UDP-N-acetylmuramoyl-L-alanyl-D-glutamate + ADP + Phosphate + H+  (cytosol)
   Genes: ftd:AS84_138

3. Glutamate Racemase (rxn00193_c), EC 5.1.1.3
   L-Glutamate <=> D-Glutamate  (cytosol)
   Genes: ftd:AS84_1342

4. UDP-N-acetylmuramate:L-alanine ligase (ADP-forming) (rxn02286_c), EC 6.3.2.8
   UDP-MurNAc + ATP + L-Alanine => ADP + Phosphate + H+ + UDP-N-acetylmuramoyl-L-alanine  (cytosol)
   Genes: ceu:A7L45_15570 or fcf:FNFX1_0069